A KEGG organism pathway
Organism: Gordonia sp. SMJS1 (Prokaryotes > Bacteria > Actinomycetota > Gordonia)
The steps and any description are KEGG's general ones. This genome's genes are matched to them by orthology.
Only part of this genome's gene assignments is listed here.

Reactions
  Isochorismate => 2-Succinyl-5-enolpyruvyl-6-hydroxy-3-cyclohexene-1-carboxylate. Isochorismate + 2-Oxoglutarate <=> 2-Succinyl-5-enolpyruvyl-6-hydroxy-3-cyclohexene-1-carboxylate + CO2 (R08165, EC 2.2.1.9). Catalysed by 2-succinyl-5-enolpyruvyl-6-hydroxy-3-cyclohexene-1-carboxylate synthase: menD (QAD21_04980).
  2-Succinylbenzoate => 2-Succinylbenzoyl-CoA. ATP + 2-Succinylbenzoate + CoA <=> AMP + Diphosphate + 2-Succinylbenzoyl-CoA (R04030, EC 6.2.1.26). Catalysed by o-succinylbenzoate---CoA ligase: menE (QAD21_04870).
  2-Succinylbenzoyl-CoA <=> 1,4-Dihydroxy-2-naphthoyl-CoA. 2-Succinylbenzoyl-CoA <=> 1,4-Dihydroxy-2-naphthoyl-CoA + H2O (R07263, EC 4.1.3.36). Catalysed by naphthoate synthase: QAD21_04915.
  2-Methoxy-6-all-trans-polyprenyl-1,4-benzoquinol => 5-Methoxy-2-methyl-3-(all-trans-polyprenyl)benzene-1,4-diol. S-Adenosyl-L-methionine + 2-Methoxy-6-all-trans-polyprenyl-1,4-benzoquinol <=> S-Adenosyl-L-homocysteine + 5-Methoxy-2-methyl-3-(all-trans-polyprenyl)benzene-1,4-diol (R09737, EC 2.1.1.201). Catalysed by demethylmenaquinone methyltransferase / 2-methoxy-6-polyprenyl-1,4-benzoquinol methylase: QAD21_05000.
  Demethylmenaquinol => Menaquinol. Demethylmenaquinol + S-Adenosyl-L-methionine <=> Menaquinol + S-Adenosyl-L-homocysteine (R09736, EC 2.1.1.163). Catalysed by demethylmenaquinone methyltransferase / 2-methoxy-6-polyprenyl-1,4-benzoquinol methylase: QAD21_05000.
  2-Polyprenyl-6-methoxy-1,4-benzoquinone + S-Adenosyl-L-methionine <=> 2-Polyprenyl-3-methyl-6-methoxy-1,4-benzoquinone + S-Adenosyl-L-homocysteine (R08774). Catalysed by demethylmenaquinone methyltransferase / 2-methoxy-6-polyprenyl-1,4-benzoquinol methylase: QAD21_05000.

The pathway described above: Ubiquinone and other terpenoid-quinone biosynthesis - Gordonia sp. SMJS1
KEGG pathway gos00130
Class: Metabolism > Metabolism of cofactors and vitamins

Ubiquinone (UQ), also called coenzyme Q, and plastoquinone (PQ) are electron carriers in oxidative phosphorylation and photosynthesis, respectively. The quinoid nucleus of ubiquinone is derived from the shikimate pathway; 4-hydroxybenzoate is directly formed from chorismate in bacteria, while it can be formed from either chorismate or tyrosine in yeast. The following biosynthesis of terpenoid moiety involves reactions of prenylation, decarboxylation, and three hydroxylations alternating with three methylations. The order of these reactions are somewhat different between bacteria and yeast. Phylloquinone (vitamin K1), menaquinone (vitamin K2), and tocopherol (vitamin E) are fat-soluble vitamins. Phylloquinone is a compound present in all photosynthetic plants serving as a cofactor for photosystem I-mediated electron transport. Menaquinone is an obligatory component of the electron-transfer pathway in bacteria.
